sigH (PW123640)

Organism: Mycobacterium tuberculosis (strain ATCC 25618 / H37Rv)
Category: Signaling

Description
SigH is a key regulator of an extensive transcriptional network that responds to oxidative, nitrosative, and heat stresses in Mycobacterium tuberculosis, and this sigma factor is required for virulence in animal models of infection. SigH is negatively regulated by RshA, its cognate anti-sigma factor, which functions as a stress sensor and redox switch. While RshA provides a direct mechanism for sensing stress and activating transcription, bacteria use several types of signal transduction systems to sense the external environment. M. tuberculosis encodes several serine-threonine protein kinase signaling molecules, 2 of which, PknA and PknB, are essential and have been shown to regulate cell morphology and cell wall synthesis. In this work, we demonstrate that SigH and RshA are phosphorylated in vitro and in vivo by PknB. We show that phosphorylation of RshA, but not SigH, interferes with the interaction of these 2 proteins in vitro. Consistent with this finding, negative regulation of SigH activity by RshA in vivo is partially relieved in strains in which pknB is over-expressed, resulting in increased resistance to oxidative stress. These findings demonstrate an interaction between the signaling pathways mediated by PknB and the stress response regulon controlled by SigH. The intersection of these apparently discrete regulatory systems provides a mechanism by which limited activation of the SigH-dependent stress response in M. tuberculosis can be achieved. Coordination of the PknB and SigH regulatory pathways through phosphorylation of RshA may lead to adaptive responses that are important in the pathogenesis of M. tuberculosis infection.

References
PMID 18728196